One subsystem of Path2Models BMID000000141449, a genome-scale metabolic model of Thioalkalivibrio sp. (strain HL-EbGR7): 1 reaction and 1 gene.
The model assigns no subsystems; reactions are grouped by the KEGG pathway of their KEGG reaction, so a group may be only a fragment of its pathway. Arrows are two-way because the pipeline did not curate directions.

1. 3-beta-hydroxysteroid dehydrogenase, EC 1.1.1.-, 1.1.1.145
   H(+) + NADH(2-) + campest-4-en-3-one <=> campest-4-en-3beta-ol + NAD(+)  (intracellular)
   Genes: MetaCyc_GH5B_24_MONOMER

Subsystem: Brassinosteroid biosynthesis